ecYeastGEM_batch (CellFactory-ecYeastGEM) (daiki-ida/FastKnock): Transport (part 32 of 35)
Organism: Saccharomyces cerevisiae S288C
4745 reactions and 582 genes.
The model file names no subsystems; reactions are grouped by the subsystem or pathway that their identifiers have in BiGG, VMH, KEGG or MetaCyc, so a group may be only a fragment of its pathway.

reaction | equation | compartment | EC | gene rule | PMID
TAG lipase (1-16:0, 2-18:1, 3-16:0), lipid particle (No1) | 2.2584e-05 prot_P38139 [cytoplasm] + pmet_r_3280 [lipid particle] => H+ [lipid particle] + palmitate [lipid particle] + diglyceride (1-16:0, 2-18:1) [lipid particle] | several | - | LDH1 [YBR204C] | -
TAG lipase (1-16:0, 2-18:1, 3-16:0), lipid particle (No2) | 2.2584e-05 prot_P36165 [cytoplasm] + pmet_r_3280 [lipid particle] => H+ [lipid particle] + palmitate [lipid particle] + diglyceride (1-16:0, 2-18:1) [lipid particle] | several | - | TGL4 [YKR089C] | -
TAG lipase (1-16:0, 2-18:1, 3-16:0), lipid particle (No3) | 2.2584e-05 prot_P40308 [cytoplasm] + pmet_r_3280 [lipid particle] => H+ [lipid particle] + palmitate [lipid particle] + diglyceride (1-16:0, 2-18:1) [lipid particle] | several | - | TGL3 [YMR313C] | -
TAG lipase (1-16:0, 2-18:1, 3-16:0), lipid particle (No4) | 2.2584e-05 prot_Q12043 [cytoplasm] + pmet_r_3280 [lipid particle] => H+ [lipid particle] + palmitate [lipid particle] + diglyceride (1-16:0, 2-18:1) [lipid particle] | several | - | TGL5 [YOR081C] | -
TAG lipase (1-16:0, 2-18:1, 3-16:1), lipid particle (No1) | 2.2584e-05 prot_P38139 [cytoplasm] + pmet_r_3281 [lipid particle] => H+ [lipid particle] + palmitoleate [lipid particle] + diglyceride (1-16:0, 2-18:1) [lipid particle] | several | - | LDH1 [YBR204C] | -
TAG lipase (1-16:0, 2-18:1, 3-16:1), lipid particle (No2) | 2.2584e-05 prot_P36165 [cytoplasm] + pmet_r_3281 [lipid particle] => H+ [lipid particle] + palmitoleate [lipid particle] + diglyceride (1-16:0, 2-18:1) [lipid particle] | several | - | TGL4 [YKR089C] | -
TAG lipase (1-16:0, 2-18:1, 3-16:1), lipid particle (No3) | 2.2584e-05 prot_P40308 [cytoplasm] + pmet_r_3281 [lipid particle] => H+ [lipid particle] + palmitoleate [lipid particle] + diglyceride (1-16:0, 2-18:1) [lipid particle] | several | - | TGL3 [YMR313C] | -
TAG lipase (1-16:0, 2-18:1, 3-16:1), lipid particle (No4) | 2.2584e-05 prot_Q12043 [cytoplasm] + pmet_r_3281 [lipid particle] => H+ [lipid particle] + palmitoleate [lipid particle] + diglyceride (1-16:0, 2-18:1) [lipid particle] | several | - | TGL5 [YOR081C] | -
TAG lipase (1-16:0, 2-18:1, 3-18:0), lipid particle (No1) | 2.2584e-05 prot_P38139 [cytoplasm] + pmet_r_3282 [lipid particle] => H+ [lipid particle] + stearate [lipid particle] + diglyceride (1-16:0, 2-18:1) [lipid particle] | several | - | LDH1 [YBR204C] | -
TAG lipase (1-16:0, 2-18:1, 3-18:0), lipid particle (No2) | 2.2584e-05 prot_P36165 [cytoplasm] + pmet_r_3282 [lipid particle] => H+ [lipid particle] + stearate [lipid particle] + diglyceride (1-16:0, 2-18:1) [lipid particle] | several | - | TGL4 [YKR089C] | -
TAG lipase (1-16:0, 2-18:1, 3-18:0), lipid particle (No3) | 2.2584e-05 prot_P40308 [cytoplasm] + pmet_r_3282 [lipid particle] => H+ [lipid particle] + stearate [lipid particle] + diglyceride (1-16:0, 2-18:1) [lipid particle] | several | - | TGL3 [YMR313C] | -
TAG lipase (1-16:0, 2-18:1, 3-18:0), lipid particle (No4) | 2.2584e-05 prot_Q12043 [cytoplasm] + pmet_r_3282 [lipid particle] => H+ [lipid particle] + stearate [lipid particle] + diglyceride (1-16:0, 2-18:1) [lipid particle] | several | - | TGL5 [YOR081C] | -
TAG lipase (1-16:0, 2-18:1, 3-18:1), lipid particle (No1) | 2.2584e-05 prot_P38139 [cytoplasm] + pmet_r_3283 [lipid particle] => H+ [lipid particle] + oleate [lipid particle] + diglyceride (1-16:0, 2-18:1) [lipid particle] | several | - | LDH1 [YBR204C] | -
TAG lipase (1-16:0, 2-18:1, 3-18:1), lipid particle (No2) | 2.2584e-05 prot_P36165 [cytoplasm] + pmet_r_3283 [lipid particle] => H+ [lipid particle] + oleate [lipid particle] + diglyceride (1-16:0, 2-18:1) [lipid particle] | several | - | TGL4 [YKR089C] | -
TAG lipase (1-16:0, 2-18:1, 3-18:1), lipid particle (No3) | 2.2584e-05 prot_P40308 [cytoplasm] + pmet_r_3283 [lipid particle] => H+ [lipid particle] + oleate [lipid particle] + diglyceride (1-16:0, 2-18:1) [lipid particle] | several | - | TGL3 [YMR313C] | -
TAG lipase (1-16:0, 2-18:1, 3-18:1), lipid particle (No4) | 2.2584e-05 prot_Q12043 [cytoplasm] + pmet_r_3283 [lipid particle] => H+ [lipid particle] + oleate [lipid particle] + diglyceride (1-16:0, 2-18:1) [lipid particle] | several | - | TGL5 [YOR081C] | -
TAG lipase (1-16:1, 2-18:1, 3-16:0), lipid particle (No1) | 2.2584e-05 prot_P38139 [cytoplasm] + pmet_r_3284 [lipid particle] => H+ [lipid particle] + palmitate [lipid particle] + diglyceride (1-16:1, 2-18:1) [lipid particle] | several | - | LDH1 [YBR204C] | -
TAG lipase (1-16:1, 2-18:1, 3-16:0), lipid particle (No2) | 2.2584e-05 prot_P36165 [cytoplasm] + pmet_r_3284 [lipid particle] => H+ [lipid particle] + palmitate [lipid particle] + diglyceride (1-16:1, 2-18:1) [lipid particle] | several | - | TGL4 [YKR089C] | -
TAG lipase (1-16:1, 2-18:1, 3-16:0), lipid particle (No3) | 2.2584e-05 prot_P40308 [cytoplasm] + pmet_r_3284 [lipid particle] => H+ [lipid particle] + palmitate [lipid particle] + diglyceride (1-16:1, 2-18:1) [lipid particle] | several | - | TGL3 [YMR313C] | -
TAG lipase (1-16:1, 2-18:1, 3-16:0), lipid particle (No4) | 2.2584e-05 prot_Q12043 [cytoplasm] + pmet_r_3284 [lipid particle] => H+ [lipid particle] + palmitate [lipid particle] + diglyceride (1-16:1, 2-18:1) [lipid particle] | several | - | TGL5 [YOR081C] | -
TAG lipase (1-16:1, 2-18:1, 3-16:1), lipid particle (No1) | 2.2584e-05 prot_P38139 [cytoplasm] + pmet_r_3285 [lipid particle] => H+ [lipid particle] + palmitoleate [lipid particle] + diglyceride (1-16:1, 2-18:1) [lipid particle] | several | - | LDH1 [YBR204C] | -
TAG lipase (1-16:1, 2-18:1, 3-16:1), lipid particle (No2) | 2.2584e-05 prot_P36165 [cytoplasm] + pmet_r_3285 [lipid particle] => H+ [lipid particle] + palmitoleate [lipid particle] + diglyceride (1-16:1, 2-18:1) [lipid particle] | several | - | TGL4 [YKR089C] | -
TAG lipase (1-16:1, 2-18:1, 3-16:1), lipid particle (No3) | 2.2584e-05 prot_P40308 [cytoplasm] + pmet_r_3285 [lipid particle] => H+ [lipid particle] + palmitoleate [lipid particle] + diglyceride (1-16:1, 2-18:1) [lipid particle] | several | - | TGL3 [YMR313C] | -
TAG lipase (1-16:1, 2-18:1, 3-16:1), lipid particle (No4) | 2.2584e-05 prot_Q12043 [cytoplasm] + pmet_r_3285 [lipid particle] => H+ [lipid particle] + palmitoleate [lipid particle] + diglyceride (1-16:1, 2-18:1) [lipid particle] | several | - | TGL5 [YOR081C] | -
TAG lipase (1-16:1, 2-18:1, 3-18:0), lipid particle (No1) | 2.2584e-05 prot_P38139 [cytoplasm] + pmet_r_3286 [lipid particle] => H+ [lipid particle] + stearate [lipid particle] + diglyceride (1-16:1, 2-18:1) [lipid particle] | several | - | LDH1 [YBR204C] | -
TAG lipase (1-16:1, 2-18:1, 3-18:0), lipid particle (No2) | 2.2584e-05 prot_P36165 [cytoplasm] + pmet_r_3286 [lipid particle] => H+ [lipid particle] + stearate [lipid particle] + diglyceride (1-16:1, 2-18:1) [lipid particle] | several | - | TGL4 [YKR089C] | -
TAG lipase (1-16:1, 2-18:1, 3-18:0), lipid particle (No3) | 2.2584e-05 prot_P40308 [cytoplasm] + pmet_r_3286 [lipid particle] => H+ [lipid particle] + stearate [lipid particle] + diglyceride (1-16:1, 2-18:1) [lipid particle] | several | - | TGL3 [YMR313C] | -
TAG lipase (1-16:1, 2-18:1, 3-18:0), lipid particle (No4) | 2.2584e-05 prot_Q12043 [cytoplasm] + pmet_r_3286 [lipid particle] => H+ [lipid particle] + stearate [lipid particle] + diglyceride (1-16:1, 2-18:1) [lipid particle] | several | - | TGL5 [YOR081C] | -
TAG lipase (1-16:1, 2-18:1, 3-18:1), lipid particle (No1) | 2.2584e-05 prot_P38139 [cytoplasm] + pmet_r_3287 [lipid particle] => H+ [lipid particle] + oleate [lipid particle] + diglyceride (1-16:1, 2-18:1) [lipid particle] | several | - | LDH1 [YBR204C] | -
TAG lipase (1-16:1, 2-18:1, 3-18:1), lipid particle (No2) | 2.2584e-05 prot_P36165 [cytoplasm] + pmet_r_3287 [lipid particle] => H+ [lipid particle] + oleate [lipid particle] + diglyceride (1-16:1, 2-18:1) [lipid particle] | several | - | TGL4 [YKR089C] | -
TAG lipase (1-16:1, 2-18:1, 3-18:1), lipid particle (No3) | 2.2584e-05 prot_P40308 [cytoplasm] + pmet_r_3287 [lipid particle] => H+ [lipid particle] + oleate [lipid particle] + diglyceride (1-16:1, 2-18:1) [lipid particle] | several | - | TGL3 [YMR313C] | -
TAG lipase (1-16:1, 2-18:1, 3-18:1), lipid particle (No4) | 2.2584e-05 prot_Q12043 [cytoplasm] + pmet_r_3287 [lipid particle] => H+ [lipid particle] + oleate [lipid particle] + diglyceride (1-16:1, 2-18:1) [lipid particle] | several | - | TGL5 [YOR081C] | -
TAG lipase (1-18:0, 2-18:1, 3-16:0), lipid particle (No1) | 2.2584e-05 prot_P38139 [cytoplasm] + pmet_r_3288 [lipid particle] => H+ [lipid particle] + palmitate [lipid particle] + diglyceride (1-18:0, 2-18:1) [lipid particle] | several | - | LDH1 [YBR204C] | -
TAG lipase (1-18:0, 2-18:1, 3-16:0), lipid particle (No2) | 2.2584e-05 prot_P36165 [cytoplasm] + pmet_r_3288 [lipid particle] => H+ [lipid particle] + palmitate [lipid particle] + diglyceride (1-18:0, 2-18:1) [lipid particle] | several | - | TGL4 [YKR089C] | -
TAG lipase (1-18:0, 2-18:1, 3-16:0), lipid particle (No3) | 2.2584e-05 prot_P40308 [cytoplasm] + pmet_r_3288 [lipid particle] => H+ [lipid particle] + palmitate [lipid particle] + diglyceride (1-18:0, 2-18:1) [lipid particle] | several | - | TGL3 [YMR313C] | -
TAG lipase (1-18:0, 2-18:1, 3-16:0), lipid particle (No4) | 2.2584e-05 prot_Q12043 [cytoplasm] + pmet_r_3288 [lipid particle] => H+ [lipid particle] + palmitate [lipid particle] + diglyceride (1-18:0, 2-18:1) [lipid particle] | several | - | TGL5 [YOR081C] | -
TAG lipase (1-18:0, 2-18:1, 3-16:1), lipid particle (No1) | 2.2584e-05 prot_P38139 [cytoplasm] + pmet_r_3289 [lipid particle] => H+ [lipid particle] + palmitoleate [lipid particle] + diglyceride (1-18:0, 2-18:1) [lipid particle] | several | - | LDH1 [YBR204C] | -
TAG lipase (1-18:0, 2-18:1, 3-16:1), lipid particle (No2) | 2.2584e-05 prot_P36165 [cytoplasm] + pmet_r_3289 [lipid particle] => H+ [lipid particle] + palmitoleate [lipid particle] + diglyceride (1-18:0, 2-18:1) [lipid particle] | several | - | TGL4 [YKR089C] | -
TAG lipase (1-18:0, 2-18:1, 3-16:1), lipid particle (No3) | 2.2584e-05 prot_P40308 [cytoplasm] + pmet_r_3289 [lipid particle] => H+ [lipid particle] + palmitoleate [lipid particle] + diglyceride (1-18:0, 2-18:1) [lipid particle] | several | - | TGL3 [YMR313C] | -
TAG lipase (1-18:0, 2-18:1, 3-16:1), lipid particle (No4) | 2.2584e-05 prot_Q12043 [cytoplasm] + pmet_r_3289 [lipid particle] => H+ [lipid particle] + palmitoleate [lipid particle] + diglyceride (1-18:0, 2-18:1) [lipid particle] | several | - | TGL5 [YOR081C] | -
TAG lipase (1-18:0, 2-18:1, 3-18:0), lipid particle (No1) | 2.2584e-05 prot_P38139 [cytoplasm] + pmet_r_3290 [lipid particle] => H+ [lipid particle] + stearate [lipid particle] + diglyceride (1-18:0, 2-18:1) [lipid particle] | several | - | LDH1 [YBR204C] | -
TAG lipase (1-18:0, 2-18:1, 3-18:0), lipid particle (No2) | 2.2584e-05 prot_P36165 [cytoplasm] + pmet_r_3290 [lipid particle] => H+ [lipid particle] + stearate [lipid particle] + diglyceride (1-18:0, 2-18:1) [lipid particle] | several | - | TGL4 [YKR089C] | -
TAG lipase (1-18:0, 2-18:1, 3-18:0), lipid particle (No3) | 2.2584e-05 prot_P40308 [cytoplasm] + pmet_r_3290 [lipid particle] => H+ [lipid particle] + stearate [lipid particle] + diglyceride (1-18:0, 2-18:1) [lipid particle] | several | - | TGL3 [YMR313C] | -
TAG lipase (1-18:0, 2-18:1, 3-18:0), lipid particle (No4) | 2.2584e-05 prot_Q12043 [cytoplasm] + pmet_r_3290 [lipid particle] => H+ [lipid particle] + stearate [lipid particle] + diglyceride (1-18:0, 2-18:1) [lipid particle] | several | - | TGL5 [YOR081C] | -
TAG lipase (1-18:0, 2-18:1, 3-18:1), lipid particle (No1) | 2.2584e-05 prot_P38139 [cytoplasm] + pmet_r_3291 [lipid particle] => H+ [lipid particle] + oleate [lipid particle] + diglyceride (1-18:0, 2-18:1) [lipid particle] | several | - | LDH1 [YBR204C] | -
TAG lipase (1-18:0, 2-18:1, 3-18:1), lipid particle (No2) | 2.2584e-05 prot_P36165 [cytoplasm] + pmet_r_3291 [lipid particle] => H+ [lipid particle] + oleate [lipid particle] + diglyceride (1-18:0, 2-18:1) [lipid particle] | several | - | TGL4 [YKR089C] | -
TAG lipase (1-18:0, 2-18:1, 3-18:1), lipid particle (No3) | 2.2584e-05 prot_P40308 [cytoplasm] + pmet_r_3291 [lipid particle] => H+ [lipid particle] + oleate [lipid particle] + diglyceride (1-18:0, 2-18:1) [lipid particle] | several | - | TGL3 [YMR313C] | -
TAG lipase (1-18:0, 2-18:1, 3-18:1), lipid particle (No4) | 2.2584e-05 prot_Q12043 [cytoplasm] + pmet_r_3291 [lipid particle] => H+ [lipid particle] + oleate [lipid particle] + diglyceride (1-18:0, 2-18:1) [lipid particle] | several | - | TGL5 [YOR081C] | -
TAG lipase (1-18:1, 2-18:1, 3-16:0), lipid particle (No1) | 2.2584e-05 prot_P38139 [cytoplasm] + pmet_r_3292 [lipid particle] => H+ [lipid particle] + palmitate [lipid particle] + diglyceride (1-18:1, 2-18:1) [lipid particle] | several | - | LDH1 [YBR204C] | -
TAG lipase (1-18:1, 2-18:1, 3-16:0), lipid particle (No2) | 2.2584e-05 prot_P36165 [cytoplasm] + pmet_r_3292 [lipid particle] => H+ [lipid particle] + palmitate [lipid particle] + diglyceride (1-18:1, 2-18:1) [lipid particle] | several | - | TGL4 [YKR089C] | -
TAG lipase (1-18:1, 2-18:1, 3-16:0), lipid particle (No3) | 2.2584e-05 prot_P40308 [cytoplasm] + pmet_r_3292 [lipid particle] => H+ [lipid particle] + palmitate [lipid particle] + diglyceride (1-18:1, 2-18:1) [lipid particle] | several | - | TGL3 [YMR313C] | -
TAG lipase (1-18:1, 2-18:1, 3-16:0), lipid particle (No4) | 2.2584e-05 prot_Q12043 [cytoplasm] + pmet_r_3292 [lipid particle] => H+ [lipid particle] + palmitate [lipid particle] + diglyceride (1-18:1, 2-18:1) [lipid particle] | several | - | TGL5 [YOR081C] | -
TAG lipase (1-18:1, 2-18:1, 3-16:1), lipid particle (No1) | 2.2584e-05 prot_P38139 [cytoplasm] + pmet_r_3293 [lipid particle] => H+ [lipid particle] + palmitoleate [lipid particle] + diglyceride (1-18:1, 2-18:1) [lipid particle] | several | - | LDH1 [YBR204C] | -
TAG lipase (1-18:1, 2-18:1, 3-16:1), lipid particle (No2) | 2.2584e-05 prot_P36165 [cytoplasm] + pmet_r_3293 [lipid particle] => H+ [lipid particle] + palmitoleate [lipid particle] + diglyceride (1-18:1, 2-18:1) [lipid particle] | several | - | TGL4 [YKR089C] | -
TAG lipase (1-18:1, 2-18:1, 3-16:1), lipid particle (No3) | 2.2584e-05 prot_P40308 [cytoplasm] + pmet_r_3293 [lipid particle] => H+ [lipid particle] + palmitoleate [lipid particle] + diglyceride (1-18:1, 2-18:1) [lipid particle] | several | - | TGL3 [YMR313C] | -
TAG lipase (1-18:1, 2-18:1, 3-16:1), lipid particle (No4) | 2.2584e-05 prot_Q12043 [cytoplasm] + pmet_r_3293 [lipid particle] => H+ [lipid particle] + palmitoleate [lipid particle] + diglyceride (1-18:1, 2-18:1) [lipid particle] | several | - | TGL5 [YOR081C] | -
TAG lipase (1-18:1, 2-18:1, 3-18:0), lipid particle (No1) | 2.2584e-05 prot_P38139 [cytoplasm] + pmet_r_3294 [lipid particle] => H+ [lipid particle] + stearate [lipid particle] + diglyceride (1-18:1, 2-18:1) [lipid particle] | several | - | LDH1 [YBR204C] | -
TAG lipase (1-18:1, 2-18:1, 3-18:0), lipid particle (No2) | 2.2584e-05 prot_P36165 [cytoplasm] + pmet_r_3294 [lipid particle] => H+ [lipid particle] + stearate [lipid particle] + diglyceride (1-18:1, 2-18:1) [lipid particle] | several | - | TGL4 [YKR089C] | -
TAG lipase (1-18:1, 2-18:1, 3-18:0), lipid particle (No3) | 2.2584e-05 prot_P40308 [cytoplasm] + pmet_r_3294 [lipid particle] => H+ [lipid particle] + stearate [lipid particle] + diglyceride (1-18:1, 2-18:1) [lipid particle] | several | - | TGL3 [YMR313C] | -
TAG lipase (1-18:1, 2-18:1, 3-18:0), lipid particle (No4) | 2.2584e-05 prot_Q12043 [cytoplasm] + pmet_r_3294 [lipid particle] => H+ [lipid particle] + stearate [lipid particle] + diglyceride (1-18:1, 2-18:1) [lipid particle] | several | - | TGL5 [YOR081C] | -
TAG lipase (1-18:1, 2-18:1, 3-18:1), lipid particle (No1) | 2.2584e-05 prot_P38139 [cytoplasm] + pmet_r_3295 [lipid particle] => H+ [lipid particle] + oleate [lipid particle] + diglyceride (1-18:1, 2-18:1) [lipid particle] | several | - | LDH1 [YBR204C] | -
TAG lipase (1-18:1, 2-18:1, 3-18:1), lipid particle (No2) | 2.2584e-05 prot_P36165 [cytoplasm] + pmet_r_3295 [lipid particle] => H+ [lipid particle] + oleate [lipid particle] + diglyceride (1-18:1, 2-18:1) [lipid particle] | several | - | TGL4 [YKR089C] | -
TAG lipase (1-18:1, 2-18:1, 3-18:1), lipid particle (No3) | 2.2584e-05 prot_P40308 [cytoplasm] + pmet_r_3295 [lipid particle] => H+ [lipid particle] + oleate [lipid particle] + diglyceride (1-18:1, 2-18:1) [lipid particle] | several | - | TGL3 [YMR313C] | -
TAG lipase (1-18:1, 2-18:1, 3-18:1), lipid particle (No4) | 2.2584e-05 prot_Q12043 [cytoplasm] + pmet_r_3295 [lipid particle] => H+ [lipid particle] + oleate [lipid particle] + diglyceride (1-18:1, 2-18:1) [lipid particle] | several | - | TGL5 [YOR081C] | -
DAG lipase (1-16:1, 2-16:1), lipid particle (No1) | 2.2584e-05 prot_P25641 [cytoplasm] + pmet_r_3297 [lipid particle] => H+ [lipid particle] + palmitoleate [lipid particle] + 1-monoglyceride (16:1) [lipid particle] | several | - | ATG15 [YCR068W] | -
DAG lipase (1-16:1, 2-16:1), lipid particle (No2) | 2.2584e-05 prot_P40308 [cytoplasm] + pmet_r_3297 [lipid particle] => H+ [lipid particle] + palmitoleate [lipid particle] + 1-monoglyceride (16:1) [lipid particle] | several | - | TGL3 [YMR313C] | -
DAG lipase (1-16:0, 2-18:1), mitochondrion (No1) | H2O [mitochondrion] + diglyceride (1-16:0, 2-18:1) [mitochondrion] + 2.2584e-05 prot_P54857 [cytoplasm] => H+ [mitochondrion] + 1-monoglyceride (16:0) [mitochondrion] + oleate [mitochondrion] | several | - | TGL2 [YDR058C] | -
DAG lipase (1-16:1, 2-18:1), mitochondrion (No1) | H2O [mitochondrion] + diglyceride (1-16:1, 2-18:1) [mitochondrion] + 2.2584e-05 prot_P54857 [cytoplasm] => H+ [mitochondrion] + oleate [mitochondrion] + 1-monoglyceride (16:1) [mitochondrion] | several | - | TGL2 [YDR058C] | -
DAG lipase (1-18:0, 2-18:1), mitochondrion (No1) | H2O [mitochondrion] + diglyceride (1-18:0, 2-18:1) [mitochondrion] + 2.2584e-05 prot_P54857 [cytoplasm] => H+ [mitochondrion] + oleate [mitochondrion] + 1-monoglyceride (18:0) [mitochondrion] | several | - | TGL2 [YDR058C] | -
DAG lipase (1-18:1, 2-18:1), mitochondrion (No1) | H2O [mitochondrion] + diglyceride (1-18:1, 2-18:1) [mitochondrion] + 2.2584e-05 prot_P54857 [cytoplasm] => H+ [mitochondrion] + oleate [mitochondrion] + 1-monoglyceride (18:1) [mitochondrion] | several | - | TGL2 [YDR058C] | -
raffinose invertase (No1) | raffinose [extracellular] + 8.6806e-06 prot_P40545 [cytoplasm] => D-fructose [extracellular] + melibiose [extracellular] | several | - | HIS6 [YIL020C] | -
glutathione transport (No1) | 3.7037e-05 prot_P39109 [cytoplasm] + pmet_r_1168 [cytoplasm] => glutathione [vacuole] | several | - | YCF1 [YDR135C] | -
glutathione transport (No2) | pmet_r_1168 [cytoplasm] + 3.7037e-05 prot_P14772 [cytoplasm] => glutathione [vacuole] | several | - | BPT1 [YLL015W] | -
iron (II) transport (No1) | pmet_r_1178 [extracellular] + 2.3304e-08 prot_P40988 [cytoplasm] => iron(2+) [cytoplasm] | several | - | FET4 [YMR319C] | -
iron (II) transport (No2) | pmet_r_1178 [extracellular] + 2.3304e-08 prot_P38993 [cytoplasm] => iron(2+) [cytoplasm] | several | - | FET3 [YMR058W] | -
phosphatidyl-L-serine (1-16:0, 2-16:1) transport, ER membrane-Golgi membrane (No1) | pmet_r_3813 [endoplasmic reticulum membrane] + 2.1786e-06 prot_P40527 [cytoplasm] => phosphatidyl-L-serine (1-16:0, 2-16:1) [Golgi membrane] | several | - | NEO1 [YIL048W] | -
PS decarboxylase (1-16:0, 2-16:1), Golgi membrane (No1) | phosphatidyl-L-serine (1-16:0, 2-16:1) [Golgi membrane] + H+ [Golgi membrane] + 0.0052083 prot_P53037 [cytoplasm] => carbon dioxide [Golgi membrane] + phosphatidylethanolamine (1-16:0, 2-16:1) [Golgi membrane] | several | - | PSD2 [YGR170W] | -
phosphatidyl-L-serine (1-16:0, 2-16:1) transport, ER membrane-Golgi membrane (No2) | pmet_r_3813 [endoplasmic reticulum membrane] + 2.1786e-06 prot_Q12674 [cytoplasm] => phosphatidyl-L-serine (1-16:0, 2-16:1) [Golgi membrane] | several | - | DNF3 [YMR162C] | -
phosphatidyl-L-serine (1-16:1, 2-16:1) transport, ER membrane-Golgi membrane (No1) | 2.1786e-06 prot_P40527 [cytoplasm] + pmet_r_3814 [endoplasmic reticulum membrane] => phosphatidyl-L-serine (1-16:1, 2-16:1) [Golgi membrane] | several | - | NEO1 [YIL048W] | -
PS decarboxylase (1-16:1, 2-16:1), Golgi membrane (No1) | H+ [Golgi membrane] + phosphatidyl-L-serine (1-16:1, 2-16:1) [Golgi membrane] + 0.0052083 prot_P53037 [cytoplasm] => carbon dioxide [Golgi membrane] + phosphatidylethanolamine (1-16:1, 2-16:1) [Golgi membrane] | several | - | PSD2 [YGR170W] | -
phosphatidyl-L-serine (1-16:1, 2-16:1) transport, ER membrane-Golgi membrane (No2) | 2.1786e-06 prot_Q12674 [cytoplasm] + pmet_r_3814 [endoplasmic reticulum membrane] => phosphatidyl-L-serine (1-16:1, 2-16:1) [Golgi membrane] | several | - | DNF3 [YMR162C] | -
phosphatidyl-L-serine (1-18:0, 2-16:1) transport, ER membrane-Golgi membrane (No1) | 2.1786e-06 prot_P40527 [cytoplasm] + pmet_r_3815 [endoplasmic reticulum membrane] => phosphatidyl-L-serine (1-18:0, 2-16:1) [Golgi membrane] | several | - | NEO1 [YIL048W] | -
PS decarboxylase (1-18:0, 2-16:1), Golgi membrane (No1) | H+ [Golgi membrane] + phosphatidyl-L-serine (1-18:0, 2-16:1) [Golgi membrane] + 0.0052083 prot_P53037 [cytoplasm] => carbon dioxide [Golgi membrane] + phosphatidylethanolamine (1-18:0, 2-16:1) [Golgi membrane] | several | - | PSD2 [YGR170W] | -
phosphatidyl-L-serine (1-18:0, 2-16:1) transport, ER membrane-Golgi membrane (No2) | 2.1786e-06 prot_Q12674 [cytoplasm] + pmet_r_3815 [endoplasmic reticulum membrane] => phosphatidyl-L-serine (1-18:0, 2-16:1) [Golgi membrane] | several | - | DNF3 [YMR162C] | -
phosphatidyl-L-serine (1-18:1, 2-16:1) transport, ER membrane-Golgi membrane (No1) | 2.1786e-06 prot_P40527 [cytoplasm] + pmet_r_3816 [endoplasmic reticulum membrane] => phosphatidyl-L-serine (1-18:1, 2-16:1) [Golgi membrane] | several | - | NEO1 [YIL048W] | -
PS decarboxylase (1-18:1, 2-16:1), Golgi membrane (No1) | H+ [Golgi membrane] + phosphatidyl-L-serine (1-18:1, 2-16:1) [Golgi membrane] + 0.0052083 prot_P53037 [cytoplasm] => carbon dioxide [Golgi membrane] + phosphatidylethanolamine (1-18:1, 2-16:1) [Golgi membrane] | several | - | PSD2 [YGR170W] | -
phosphatidyl-L-serine (1-18:1, 2-16:1) transport, ER membrane-Golgi membrane (No2) | 2.1786e-06 prot_Q12674 [cytoplasm] + pmet_r_3816 [endoplasmic reticulum membrane] => phosphatidyl-L-serine (1-18:1, 2-16:1) [Golgi membrane] | several | - | DNF3 [YMR162C] | -
phosphatidyl-L-serine (1-16:0, 2-18:1) transport, ER membrane-Golgi membrane (No1) | 2.1786e-06 prot_P40527 [cytoplasm] + pmet_r_3817 [endoplasmic reticulum membrane] => phosphatidyl-L-serine (1-16:0, 2-18:1) [Golgi membrane] | several | - | NEO1 [YIL048W] | -
PS decarboxylase (1-16:0, 2-18:1), Golgi membrane (No1) | H+ [Golgi membrane] + phosphatidyl-L-serine (1-16:0, 2-18:1) [Golgi membrane] + 0.0052083 prot_P53037 [cytoplasm] => carbon dioxide [Golgi membrane] + phosphatidylethanolamine (1-16:0, 2-18:1) [Golgi membrane] | several | - | PSD2 [YGR170W] | -
phosphatidyl-L-serine (1-16:0, 2-18:1) transport, ER membrane-Golgi membrane (No2) | 2.1786e-06 prot_Q12674 [cytoplasm] + pmet_r_3817 [endoplasmic reticulum membrane] => phosphatidyl-L-serine (1-16:0, 2-18:1) [Golgi membrane] | several | - | DNF3 [YMR162C] | -
phosphatidyl-L-serine (1-16:1, 2-18:1) transport, ER membrane-Golgi membrane (No1) | 2.1786e-06 prot_P40527 [cytoplasm] + pmet_r_3818 [endoplasmic reticulum membrane] => phosphatidyl-L-serine (1-16:1, 2-18:1) [Golgi membrane] | several | - | NEO1 [YIL048W] | -
PS decarboxylase (1-16:1, 2-18:1), Golgi membrane (No1) | H+ [Golgi membrane] + phosphatidyl-L-serine (1-16:1, 2-18:1) [Golgi membrane] + 0.0052083 prot_P53037 [cytoplasm] => carbon dioxide [Golgi membrane] + phosphatidylethanolamine (1-16:1, 2-18:1) [Golgi membrane] | several | - | PSD2 [YGR170W] | -
phosphatidyl-L-serine (1-16:1, 2-18:1) transport, ER membrane-Golgi membrane (No2) | 2.1786e-06 prot_Q12674 [cytoplasm] + pmet_r_3818 [endoplasmic reticulum membrane] => phosphatidyl-L-serine (1-16:1, 2-18:1) [Golgi membrane] | several | - | DNF3 [YMR162C] | -
phosphatidyl-L-serine (1-18:0, 2-18:1) transport, ER membrane-Golgi membrane (No1) | 2.1786e-06 prot_P40527 [cytoplasm] + pmet_r_3819 [endoplasmic reticulum membrane] => phosphatidyl-L-serine (1-18:0, 2-18:1) [Golgi membrane] | several | - | NEO1 [YIL048W] | -
PS decarboxylase (1-18:0, 2-18:1), Golgi membrane (No1) | H+ [Golgi membrane] + phosphatidyl-L-serine (1-18:0, 2-18:1) [Golgi membrane] + 0.0052083 prot_P53037 [cytoplasm] => carbon dioxide [Golgi membrane] + phosphatidylethanolamine (1-18:0, 2-18:1) [Golgi membrane] | several | - | PSD2 [YGR170W] | -
phosphatidyl-L-serine (1-18:0, 2-18:1) transport, ER membrane-Golgi membrane (No2) | 2.1786e-06 prot_Q12674 [cytoplasm] + pmet_r_3819 [endoplasmic reticulum membrane] => phosphatidyl-L-serine (1-18:0, 2-18:1) [Golgi membrane] | several | - | DNF3 [YMR162C] | -
phosphatidyl-L-serine (1-18:1, 2-18:1) transport, ER membrane-Golgi membrane (No1) | 2.1786e-06 prot_P40527 [cytoplasm] + pmet_r_3820 [endoplasmic reticulum membrane] => phosphatidyl-L-serine (1-18:1, 2-18:1) [Golgi membrane] | several | - | NEO1 [YIL048W] | -
PS decarboxylase (1-18:1, 2-18:1), Golgi membrane (No1) | H+ [Golgi membrane] + phosphatidyl-L-serine (1-18:1, 2-18:1) [Golgi membrane] + 0.0052083 prot_P53037 [cytoplasm] => carbon dioxide [Golgi membrane] + phosphatidylethanolamine (1-18:1, 2-18:1) [Golgi membrane] | several | - | PSD2 [YGR170W] | -
phosphatidyl-L-serine (1-18:1, 2-18:1) transport, ER membrane-Golgi membrane (No2) | 2.1786e-06 prot_Q12674 [cytoplasm] + pmet_r_3820 [endoplasmic reticulum membrane] => phosphatidyl-L-serine (1-18:1, 2-18:1) [Golgi membrane] | several | - | DNF3 [YMR162C] | -
Cytochrome c apocytochrome-c-lyase (No1) | pmet_r_4152 [mitochondrion] + 4.1459e-08 prot_P06182 [cytoplasm] => ferroheme b [mitochondrion] + Apocytochrome c [mitochondrion] | several | - | CYC3 [YAL039C] | -
Cytochrome c apocytochrome-c-lyase (No2) | pmet_r_4152 [mitochondrion] + 4.1459e-08 prot_Q00873 [cytoplasm] => ferroheme b [mitochondrion] + Apocytochrome c [mitochondrion] | several | - | CYT2 [YKL087C] | -
Methionine aminopeptidase 2 (MAP 2) (MetAP 2) (EC 3.4.11.18) (Peptidase M) (No1) | pmet_r_4156 [vacuole] + 1.177e-05 prot_P38174 [cytoplasm] => L-methionine [vacuole] + L-alanine [vacuole] | several | - | MAP2 [YBL091C] | -
Methionine aminopeptidase 2 (MAP 2) (MetAP 2) (EC 3.4.11.18) (Peptidase M) (No2) | pmet_r_4156 [vacuole] + 1.177e-05 prot_Q01662 [cytoplasm] => L-methionine [vacuole] + L-alanine [vacuole] | several | - | MAP1 [YLR244C] | -
P-type cation-transporting ATPase (EC 3.6.3.3) (Cadmium resistance protein 2) (Cadmium-translocating P-type ATPase) (Cd(2+)-exporting ATPase) (No1) | ATP [cytoplasm] + H2O [cytoplasm] + cadmium(2+) [cytoplasm] + 1.1111e-05 prot_P38360 [cytoplasm] => ADP [cytoplasm] + H+ [cytoplasm] + phosphate [cytoplasm] + cadmium(2+) [extracellular] | several | - | PCA1 [YBR295W] | -
S-Adenosyl-L-methionine:histone-L-lysine N6-methyltransferase (No1) | pmet_r_4193 [nucleus] + 0.0073099 prot_P38827 [cytoplasm] => H+ [nucleus] + S-adenosyl-L-homocysteine [nucleus] + N6-methyl-L-lysine-[histone] [nucleus] | several | - | SET1 [YHR119W] | -
S-Adenosyl-L-methionine:histone-L-lysine N6-methyltransferase (No2) | pmet_r_4193 [nucleus] + 0.0073099 prot_Q04089 [cytoplasm] => H+ [nucleus] + S-adenosyl-L-homocysteine [nucleus] + N6-methyl-L-lysine-[histone] [nucleus] | several | - | DOT1 [YDR440W] | -
S-Adenosyl-L-methionine:histone-L-lysine N6-methyltransferase (No3) | pmet_r_4193 [nucleus] + 0.0073099 prot_P46995 [cytoplasm] => H+ [nucleus] + S-adenosyl-L-homocysteine [nucleus] + N6-methyl-L-lysine-[histone] [nucleus] | several | - | SET2 [YJL168C] | -
NADH:ferricytochrome-b5 oxidoreductase (No1) | pmet_r_4196 [endoplasmic reticulum] + 2.5253e-07 prot_P38626 [cytoplasm] => H+ [endoplasmic reticulum] + NAD [endoplasmic reticulum] + 2 Ferrocytochrome b5 [endoplasmic reticulum] | several | - | CBR1 [YIL043C] | -
NADH:ferricytochrome-b5 oxidoreductase (No2) | pmet_r_4196 [endoplasmic reticulum] + 2.5253e-07 prot_Q12746 [cytoplasm] => H+ [endoplasmic reticulum] + NAD [endoplasmic reticulum] + 2 Ferrocytochrome b5 [endoplasmic reticulum] | several | - | PGA3 [YML125C] | -
NADH-cytochrome b5 reductase 1 (EC 1.6.2.2) (Microsomal cytochrome b reductase) (P35) (No1) | 2.5253e-07 prot_P38626 [cytoplasm] + pmet_r_4197 [mitochondrion] => H+ [mitochondrion] + NAD [mitochondrion] + 2 Ferrocytochrome b5 [mitochondrion] | several | - | CBR1 [YIL043C] | -
NADH-cytochrome b5 reductase 1 (EC 1.6.2.2) (Microsomal cytochrome b reductase) (P35) (No2) | pmet_r_4197 [mitochondrion] + 2.5253e-07 prot_P36060 [cytoplasm] => H+ [mitochondrion] + NAD [mitochondrion] + 2 Ferrocytochrome b5 [mitochondrion] | several | - | MCR1 [YKL150W] | -
NADH-cytochrome b5 reductase 1 (EC 1.6.2.2) (Microsomal cytochrome b reductase) (P35) (No3) | 2.5253e-07 prot_Q12746 [cytoplasm] + pmet_r_4197 [mitochondrion] => H+ [mitochondrion] + NAD [mitochondrion] + 2 Ferrocytochrome b5 [mitochondrion] | several | - | PGA3 [YML125C] | -
Sodium transport ATPase 5 (EC 3.6.3.7) (No1) | pmet_r_4224 [cytoplasm] + 1.6026e-06 prot_Q12691 [cytoplasm] => ADP [cytoplasm] + H+ [cytoplasm] + phosphate [cytoplasm] + sodium [extracellular] | several | - | ENA5 [YDR038C] | -
Sodium transport ATPase 5 (EC 3.6.3.7) (No2) | pmet_r_4224 [cytoplasm] + 1.6026e-06 prot_Q01896 [cytoplasm] => ADP [cytoplasm] + H+ [cytoplasm] + phosphate [cytoplasm] + sodium [extracellular] | several | - | ENA2 [YDR039C] | -
Sodium transport ATPase 5 (EC 3.6.3.7) (No3) | pmet_r_4224 [cytoplasm] + 1.6026e-06 prot_P13587 [cytoplasm] => ADP [cytoplasm] + H+ [cytoplasm] + phosphate [cytoplasm] + sodium [extracellular] | several | - | ENA1 [YDR040C] | -
2-O-(6-phospho-alpha-D-mannosyl)-D-glycerate 6-phosphomannohydrolase (No1) | H2O [vacuole] + 2-O-(6-phospho-alpha-D-mannosyl)-D-glycerate [vacuole] + 6.6138e-08 prot_P22855 [cytoplasm] => D-mannose 6-phosphate [vacuole] + D-Glycerate [vacuole] | several | - | AMS1 [YGL156W] | -
D-mannose 6-phosphate transport (reversible) | D-mannose 6-phosphate [vacuole] => D-mannose 6-phosphate [cytoplasm] | several | - | - | -
D-mannose 6-phosphate transport | D-mannose 6-phosphate [cytoplasm] => D-mannose 6-phosphate [vacuole] | several | - | - | -
Mannose 6-phosphate transport via diffusion (extracellular to periplasm) (reversible) | D-mannose 6-phosphate [cytoplasm] => D-mannose 6-phosphate [extracellular] | several | - | - | -
Mannose 6-phosphate transport via diffusion (extracellular to periplasm) | D-mannose 6-phosphate [extracellular] => D-mannose 6-phosphate [cytoplasm] | several | - | - | -
Alpha-mannosidase (EC 3.2.1.24) (Alpha-D-mannoside mannohydrolase) (No1) | H2O [vacuole] + alpha-D-mannoside [vacuole] + 6.6138e-08 prot_P22855 [cytoplasm] => alpha-D-mannopyranose [vacuole] + non glycosylated sugar acceptor [vacuole] | several | - | AMS1 [YGL156W] | -
Endoplasmic reticulum mannosyl-oligosaccharide 1,2-alpha-mannosidase (EC 3.2.1.113) (ER alpha-1,2-mannosidase) (Man(9)-alpha-mannosidase) (No1) | pmet_r_4271 [endoplasmic reticulum] + 3.2641e-05 prot_P32906 [cytoplasm] => G00012 [endoplasmic reticulum] + 4 D-mannose [endoplasmic reticulum] | several | - | MNS1 [YJR131W] | -
Endoplasmic reticulum mannosyl-oligosaccharide 1,2-alpha-mannosidase (EC 3.2.1.113) (ER alpha-1,2-mannosidase) (Man(9)-alpha-mannosidase) (No2) | pmet_r_4271 [endoplasmic reticulum] + 8.0985e-08 prot_Q12205 [cytoplasm] => G00012 [endoplasmic reticulum] + 4 D-mannose [endoplasmic reticulum] | several | - | MNL2 [YLR057W] | -
alpha 1,2-mannosyloligosaccharide alpha-D-mannohydrolase (No1) | 3.2641e-05 prot_P32906 [cytoplasm] + pmet_r_4272 [endoplasmic reticulum] => G10694 [endoplasmic reticulum] + D-mannose [endoplasmic reticulum] | several | - | MNS1 [YJR131W] | -
Initiation-specific alpha-1,6-mannosyltransferase (EC 2.4.1.232) (Outer chain elongation protein 1) (No1) | GDP-alpha-D-mannose [endoplasmic reticulum] + G10694 [endoplasmic reticulum] + 3.9179e-06 prot_P31755 [cytoplasm] => H+ [endoplasmic reticulum] + GDP [endoplasmic reticulum] + G01813 [endoplasmic reticulum] | several | - | OCH1 [YGL038C] | -
Initiation-specific alpha-1,6-mannosyltransferase (EC 2.4.1.232) (Outer chain elongation protein 1) (reversible) (No1) | H+ [endoplasmic reticulum] + GDP [endoplasmic reticulum] + G01813 [endoplasmic reticulum] + 0.0001634 prot_P31755 [cytoplasm] => GDP-alpha-D-mannose [endoplasmic reticulum] + G10694 [endoplasmic reticulum] | several | - | OCH1 [YGL038C] | -
Alpha-1,3/1,6-mannosyltransferase ALG2 (EC 2.4.1.132) (EC 2.4.1.257) (Asparagine-linked glycosylation protein 2) (GDP-Man:Man(1)GlcNAc(2)-PP-Dol alpha-1,3-mannosyltransferase) (GDP-Man:Man(1)GlcNAc(2)-PP-dolichol mannosyltransferase) (GDP-Man:Man(2)GlcNAc(2)-PP-Dol alpha-1,6-mannosyltransferase) (No1) | GDP-alpha-D-mannose [endoplasmic reticulum] + G00003 [endoplasmic reticulum] + 3.9179e-06 prot_P43636 [cytoplasm] => H+ [endoplasmic reticulum] + GDP [endoplasmic reticulum] + G00004 [endoplasmic reticulum] | several | - | ALG2 [YGL065C] | -
GDP-D-mannose:D-Man-alpha-(1->3)-D-Man-beta-(1->4)-D-GlcNAc-beta-(1->4)-D-GlcNAc-diphosphodolichol alpha-6-mannosyltransferase (No1) | GDP-alpha-D-mannose [endoplasmic reticulum] + G00004 [endoplasmic reticulum] + 3.9179e-06 prot_P43636 [cytoplasm] => H+ [endoplasmic reticulum] + GDP [endoplasmic reticulum] + G00005 [endoplasmic reticulum] | several | - | ALG2 [YGL065C] | -
GDP-mannose:glycolipid 1,2-alpha-D-mannosyltransferase (No1) | 2 GDP-alpha-D-mannose [endoplasmic reticulum] + G00005 [endoplasmic reticulum] + 3.9179e-06 prot_P53954 [cytoplasm] => 2 H+ [endoplasmic reticulum] + 2 GDP [endoplasmic reticulum] + G10526 [endoplasmic reticulum] | several | - | ALG11 [YNL048W] | -
GDP-mannose:glycolipid 1,2-alpha-D-mannosyltransferase (No1) | 2 GDP-alpha-D-mannose [endoplasmic reticulum] + G10526 [endoplasmic reticulum] + 3.9179e-06 prot_P53954 [cytoplasm] => 2 H+ [endoplasmic reticulum] + 2 GDP [endoplasmic reticulum] + G00006 [endoplasmic reticulum] | several | - | ALG11 [YNL048W] | -
GDP-mannose:glycolipid 1,2-alpha-D-mannosyltransferase (reversible) (No1) | 2 H+ [endoplasmic reticulum] + 2 GDP [endoplasmic reticulum] + G00006 [endoplasmic reticulum] + 0.0003268 prot_P53954 [cytoplasm] => 2 GDP-alpha-D-mannose [endoplasmic reticulum] + G10526 [endoplasmic reticulum] | several | - | ALG11 [YNL048W] | -
GDP-mannose:glycolipid 1,2-alpha-D-mannosyltransferase (reversible) (No1) | 2 H+ [endoplasmic reticulum] + 2 GDP [endoplasmic reticulum] + G10526 [endoplasmic reticulum] + 0.0003268 prot_P53954 [cytoplasm] => 2 GDP-alpha-D-mannose [endoplasmic reticulum] + G00005 [endoplasmic reticulum] | several | - | ALG11 [YNL048W] | -
GDP-D-mannose:D-Man-alpha-(1->3)-D-Man-beta-(1->4)-D-GlcNAc-beta-(1->4)-D-GlcNAc-diphosphodolichol alpha-6-mannosyltransferase (reversible) (No1) | H+ [endoplasmic reticulum] + GDP [endoplasmic reticulum] + G00005 [endoplasmic reticulum] + 0.0001634 prot_P43636 [cytoplasm] => GDP-alpha-D-mannose [endoplasmic reticulum] + G00004 [endoplasmic reticulum] | several | - | ALG2 [YGL065C] | -
Alpha-1,3/1,6-mannosyltransferase ALG2 (EC 2.4.1.132) (EC 2.4.1.257) (Asparagine-linked glycosylation protein 2) (GDP-Man:Man(1)GlcNAc(2)-PP-Dol alpha-1,3-mannosyltransferase) (GDP-Man:Man(1)GlcNAc(2)-PP-dolichol mannosyltransferase) (GDP-Man:Man(2)GlcNAc(2)-PP-Dol alpha-1,6-mannosyltransferase) (reversible) (No1) | H+ [endoplasmic reticulum] + GDP [endoplasmic reticulum] + G00004 [endoplasmic reticulum] + 0.0001634 prot_P43636 [cytoplasm] => GDP-alpha-D-mannose [endoplasmic reticulum] + G00003 [endoplasmic reticulum] | several | - | ALG2 [YGL065C] | -
alpha 1,2-mannosyloligosaccharide alpha-D-mannohydrolase (No2) | 8.0985e-08 prot_Q12205 [cytoplasm] + pmet_r_4272 [endoplasmic reticulum] => G10694 [endoplasmic reticulum] + D-mannose [endoplasmic reticulum] | several | - | MNL2 [YLR057W] | -
acyl-CoA:sn-glycerol-3-phosphate 1-O-acyltransferase (No1) | pmet_r_4277 [endoplasmic reticulum] + 2.0129e-05 prot_Q12385 [cytoplasm] => coenzyme A [endoplasmic reticulum] + 1,2-diacyl-sn-glycerol 3-phosphate [endoplasmic reticulum] | several | - | ICT1 [YLR099C] | -
acyl-CoA:sn-glycerol-3-phosphate 1-O-acyltransferase (No2) | pmet_r_4277 [endoplasmic reticulum] + 2.0129e-05 prot_Q06508 [cytoplasm] => coenzyme A [endoplasmic reticulum] + 1,2-diacyl-sn-glycerol 3-phosphate [endoplasmic reticulum] | several | - | LOA1 [YPR139C] | -
Probable phospholipid-transporting ATPase DNF3 (EC 3.6.3.1) (Aminophospholipid translocase) (APT) (Phospholipid translocase) (PLT) (No1) | H2O [endoplasmic reticulum membrane] + ATP [endoplasmic reticulum membrane] + phospholipid [endoplasmic reticulum membrane] + 2.1786e-06 prot_Q12674 [cytoplasm] => H+ [endoplasmic reticulum membrane] + phosphate [endoplasmic reticulum membrane] + phospholipid [Golgi membrane] + ADP [endoplasmic reticulum membrane] | several | - | DNF3 [YMR162C] | -
thiosulfate:cyanide sulfurtranserase (No1) | pmet_r_4326 [mitochondrion] + 2.5961e-05 prot_Q08686 [cytoplasm] => H+ [mitochondrion] + sulphite [mitochondrion] + thiocyanate [mitochondrion] | several | - | TUM1 [YOR251C] | -